1639.993 (emmamglass/PATHGENN): Cysteine and methionine metabolism
Organism: Listeria monocytogenes
27 reactions and 31 genes.
The model file names no subsystems; reactions are grouped by the subsystem or pathway that their identifiers have in BiGG, VMH, KEGG or MetaCyc, so a group may be only a fragment of its pathway.
The model names genes by KEGG entries, such as lmo:lmo1812. These are probably homologs, not this organism's own genes.

reaction | equation | compartment | EC | gene rule | PMID
L-Serine hydro-lyase (deaminating) | L-Serine <=> Dehydroalanine + H2O | cytosol | 4.3.1.17 | lmo:lmo1812 or lmt:LMRG_00960 | -
3-Mercaptolactate:NAD+ oxidoreductase | 3-Mercaptolactate + NAD <=> NADH + H+ + Mercaptopyruvate | cytosol | 1.1.1.27 | tvu:AB849_006125 or lmo:lmo0210 or lmt:LMRG_01300 or lmt:LMRG_01436 | -
CGT | Mercaptopyruvate + L-Glutamate <=> 2-Oxoglutarate + L-Cysteine | cytosol | 2.6.1.1, 2.6.1.3 | pfu:PF0522 or lmn:LM5578_2098 | -
2-keto-4-methylthiobutyrate transamination | L-Glutamate + 4-methylthio 2-oxobutyrate <=> 2-Oxoglutarate + L-Methionine | cytosol | 2.6.1.5, 2.6.1.57 | lmt:LMRG_02585 or mdv:C5Q96_00430 | -
L-Cysteate:2-oxoglutarate aminotransferase | L-Cysteate + 2-Oxoglutarate <=> 3-Sulfopyruvate + L-Glutamate | cytosol | 2.6.1.1 | pfu:PF0522 or lmn:LM5578_2098 | -
3-Sulfino-L-Alanine:2-Oxoglutarate Aminotransferase | 3-Sulfinoalanine + 2-Oxoglutarate <=> 3-Sulfinopyruvate + L-Glutamate | cytosol | 2.6.1.1 | pfu:PF0522 or lmn:LM5578_2098 | -
5-Methyltetrahydrofolate:L-homocysteine S-methyltransferase | 5-Methyltetrahydrofolate + Homocysteine <=> L-Methionine + Tetrahydrofolate | cytosol | 2.1.1.13 | daa:AKL17_2636 or sagr:SAIL_20510 | -
L-Methionine methanethiol-lyase (deaminating) | H2O + L-Methionine => MTTL + NH3 + 2-Oxobutyrate | cytosol | 4.4.1.11 | rfr:Rfer_4139 | -
Methionine Adenosyltransferase | H2O + ATP + L-Methionine => Phosphate + PPi + S-Adenosyl-L-methionine + H+ | cytosol | 2.5.1.6 | lmt:LMRG_01303 | -
DNA (cytosine-5-)-methyltransferase | DNA cytosine + S-Adenosyl-L-methionine <=> DNA 5-methylcytosine + S-Adenosyl-homocysteine + H+ | cytosol | 2.1.1.37 | ank:AnaeK_3948 | -
S-Adenosyl-L-homocysteine homocysteinylribohydrolase | H2O + S-Adenosyl-homocysteine <=> S-Ribosylhomocysteine + Adenine | cytosol | 3.2.2.9 | lmt:LMRG_01476 | -
5'-methylthioadenosine nucleosidase | 5-Methylthioadenosine + H2O <=> 5-Methylthio-D-ribose + Adenine | cytosol | 3.2.2.16, 3.2.2.9 | lmt:LMRG_01476 | -
S-Methyl-5'-Thioadenosine:Phosphate S-Methyl-5-Thio-Alpha-D-Ribosyl-Transferase | methylthioribose-1-phosphate + Adenine => Phosphate + 5-Methylthioadenosine | cytosol | 2.4.2.28 | thef:E1B22_09150 | -
S-(5-deoxy-D-ribos-5-yl)-L-homocysteine homocysteine-lyase[(4S)-4,5-dihydroxypentan-2,3-dione-forming] | S-Ribosylhomocysteine => N-(3-Oxododecanoyl)homoserine lactone + Homocysteine | cytosol | 4.4.1.21 | lmn:LM5578_1426 | -
5-Methyltetrahydropteroyltriglutamate---Homocysteine S-Methyltransferase | Homocysteine + 5-Methyltetrahydropteroyltri-L-glutamate => L-Methionine + Tetrahydropteroyltri-L-glutamate | cytosol | 2.1.1.14 | lmn:LM5578_0924 or lmr:LMR479A_1780 | -
L-methionine:oxidized-thioredoxin S-oxidoreductase | H2O + L-Methionine + trdox <=> L-Methionine S-oxide + trdrd | cytosol | 1.8.4.13, 1.8.4.14 | lmt:LMRG_01372 | -
O-Acetyl-L-Homoserine Succinate-Lyase (Adding Cysteine) | O-Acetyl-L-homoserine + L-Cysteine => Acetate + H+ + Cystathionine | cytosol | 2.5.1.48 | lmt:LMRG_01287 | -
O-Succinylhomoserine (Thiol)-Lyase | L-Cysteine + O-Succinyl-L-homoserine => (2R)-2-azaniumyl-4-{[(2R)-2-azaniumyl-2-carboxylatoethyl]sulfanyl}butanoate + Succinate + H+ | cytosol | 2.5.1.48, 4.2.99.9 | lmt:LMRG_01287 | -
Beta-cystathionase | H2O + (2R)-2-azaniumyl-4-{[(2R)-2-azaniumyl-2-carboxylatoethyl]sulfanyl}butanoate => NH3 + Pyruvate + Homocysteine | cytosol | 4.4.1.8 | lmt:LMRG_01288 or lmn:LM5578_2569 or fia:NA23_01565 | -
L-Cystine L-Cysteine-Lyase (Deaminating) | L-Cystine + H2O <=> Thiocysteine + NH3 + Pyruvate | cytosol | 4.4.1.1, 4.4.1.8 | lmt:LMRG_01288 or lmn:LM5578_2569 or fia:NA23_01565 | -
L-Cysteine Hydrogen-Sulfide-Lyase (Deaminating; Pyruvate-Forming) | H2O + L-Cysteine => NH3 + Pyruvate + H+ + H2S | cytosol | 4.1.99.1, 4.4.1.1, 4.4.1.28 | lmt:LMRG_01288 or lmn:LM5578_2569 or fia:NA23_01565 | -
O-Acetyl-L-Homoserine:Hydrogen Sulfide S-(3-Amino-3-Carboxypropyl)Transferase | H2S + O-Acetyl-L-homoserine => Homocysteine + Acetate | cytosol | 2.5.1.49, 4.2.99.10 | tpi:TREPR_0229 or lmo:lmo0595 | -
Cysteine Synthase | H2S + O-Acetyl-L-serine => Acetate + L-Cysteine | cytosol | 2.5.1.47, 2.5.1.65 | lmo:lmo0223 | -
Serine Acetyltransferase | Acetyl-CoA + L-Serine <=> CoA + O-Acetyl-L-serine | cytosol | 2.3.1.30 | mpl:Mpal_1220 or lmn:LM5578_0280 | -
Homoserine O-Succinyltransferase | Succinyl-CoA + L-Homoserine => CoA + O-Succinyl-L-homoserine | cytosol | 2.3.1.46 | lmo:lmo0594 | -
METBALT-RXN | O-Succinyl-L-homoserine + H2O => NH3 + Succinate + H+ + 2-Oxobutyrate | cytosol | 2.5.1.48, 4.3.1.- | lmt:LMRG_01287 | -
Acetyl-CoA:L-homoserine O-acetyltransferase | Acetyl-CoA + L-Homoserine => CoA + O-Acetyl-L-homoserine | cytosol | 2.3.1.31 | lmo:lmo0594 | -

Genes: lmt:LMRG_02585, mdv:C5Q96_00430, lmt:LMRG_01476, lmt:LMRG_01287, tpi:TREPR_0229, lmo:lmo0595, daa:AKL17_2636, sagr:SAIL_20510, lmo:lmo1812, lmt:LMRG_00960, pfu:PF0522, lmn:LM5578_2098, lmn:LM5578_1426, tvu:AB849_006125, lmo:lmo0210, lmt:LMRG_01300, lmt:LMRG_01436, rfr:Rfer_4139, lmo:lmo0223, lmn:LM5578_0924, lmr:LMR479A_1780, mpl:Mpal_1220, lmn:LM5578_0280, lmt:LMRG_01288, lmn:LM5578_2569, fia:NA23_01565, lmt:LMRG_01303, lmo:lmo0594, lmt:LMRG_01372, thef:E1B22_09150, ank:AnaeK_3948